AGORA2 Mycobacterium avium subsp paratuberculosis S5: Lysine metabolism
Organism: Mycobacterium avium subsp paratuberculosis S5
18 reactions and 32 genes.
Reactions are grouped by the subsystem they have in other AGORA2 strains.

1. Lysine biosynthesis AAA pathway 2/AcetylCoA to Lysine (ACCOALYS2)
   N2-Acetyl-L-aminoadipyl-delta-phosphate + Nicotinamide adenine dinucleotide phosphate - reduced → N2-Acetyl-L-aminoadipate semialdehyde + Nicotinamide adenine dinucleotide phosphate + hydrogenphosphate  (cytoplasm)
   Genes: D522_RS01745 or WP_003877006.1
   MetaNetX MNXR22677

2. Acetyl-L,L-diaminopimelate aminotransferase (ACEDIPIT), EC 2.6.1.-
   2-Oxoglutarate + N6-Acetyl-LL-2,6-diaminoheptanedioate ⇌ N Acetyl L 2 amino 6 oxopimelate + L-glutamate  (cytoplasm)
   Genes: 1247747.5.3076.peg
   MetaNetX MNXR36038

3. succinyldiaminopimelate transaminase (SDPTA), EC 2.6.1.17
   2-Oxoglutarate + N-Succinyl-LL-2,6-diaminoheptanedioate ⇌ L-glutamate + N-Succinyl-2-L-amino-6-oxoheptanedioate  (cytoplasm)
   Genes: 1247747.5.2957_9.peg
   MetaNetX MNXR32377

4. N2-(D-1-carboxylethyl)-L-lysine:NADP+ oxidoreductase (L-lysine-forming) (CELYSOR)
   Water + Lysopine + Nicotinamide adenine dinucleotide phosphate ⇌ proton + L-lysine + Nicotinamide adenine dinucleotide phosphate - reduced + Pyruvate  (cytoplasm)
   Genes: D522_RS20890 or WP_003873710.1

5. lysine decarboxylase (LYSDC), EC 4.1.1.18
   proton + L-lysine → 1,5-Diaminopentane + Carbon dioxide  (cytoplasm)
   Genes: D522_RS12485
   MetaNetX MNXR3346

6. L-lysine:oxygen 6-oxidoreductase (deaminating) (LYSOR)
   Water + L-lysine + O2 → L-allysine + Hydrogen peroxide + Ammonium  (cytoplasm)
   Genes: D522_RS09680 or WP_003877950.1

7. Lysine racemase (LYSR)
   L-lysine ⇌ D-lysine  (cytoplasm)
   Genes: D522_RS10120

8. D-2,6-Diaminohexanoic acid 5,6-aminomutase (DAHAM)
   D-lysine ⇌ 2,5-Diaminohexanoate  (cytoplasm)
   Genes: WP_003873666.1

9. 4-hydroxy-tetrahydrodipicolinate synthase (4HTHDS)
   L-Aspartate 4-semialdehyde + Pyruvate ⇌ 4-hydroxy-tetrahydrodipicolinate + Water + proton  (cytoplasm)
   Genes: 1247747.5.1076.peg or 1247747.5.1435.peg or 1247747.5.3238.peg

10. 4-hydroxy-tetrahydrodipicolinate reductase (4HTHDR)
   4-hydroxy-tetrahydrodipicolinate + proton + Nicotinamide adenine dinucleotide - reduced ⇌ Water + Nicotinamide adenine dinucleotide + 2,3,4,5-Tetrahydrodipicolinate  (cytoplasm)
   Genes: 1247747.5.3253.peg

11. 2,3,4,5-Tetrahydrodipicolinate:NAD+ oxidoreductase (THDPOR)
   Nicotinamide adenine dinucleotide + 2,3,4,5-Tetrahydrodipicolinate ⇌ 2,3-Dihydrodipicolinate + proton + Nicotinamide adenine dinucleotide - reduced  (cytoplasm)
   Genes: WP_003872386.1 or WP_003873382.1 or WP_003874411.1 or WP_033706194.1 or WP_003876758.1 or WP_003878364.1

12. dihydrodipicolinate reductase (NADPH) (DHDPRy), EC 1.3.1.26
   2,3-Dihydrodipicolinate + proton + Nicotinamide adenine dinucleotide phosphate - reduced → Nicotinamide adenine dinucleotide phosphate + 2,3,4,5-Tetrahydrodipicolinate  (cytoplasm)
   Genes: WP_033706194.1 or WP_003874411.1 or WP_003873382.1 or WP_003872386.1 or WP_003876758.1 or WP_003878364.1
   MetaNetX MNXR1556

13. tetrahydrodipicolinate succinylase (THDPS), EC 2.3.1.117
   Water + Succinyl-CoA + 2,3,4,5-Tetrahydrodipicolinate → Coenzyme A + N-Succinyl-2-L-amino-6-oxoheptanedioate  (cytoplasm)
   Genes: 1247747.5.2922.peg
   MetaNetX MNXR5036

14. N-acetyl-L,L-diaminopimelate deacetylase (DAPDA), EC 3.5.1.47
   Water + N6-Acetyl-LL-2,6-diaminoheptanedioate ⇌ LL-2,6-Diaminoheptanedioate + Acetate  (cytoplasm)
   Genes: 1247747.5.3211_17.peg
   MetaNetX MNXR6536

15. diaminopimelate epimerase (DAPE), EC 5.1.1.7
   LL-2,6-Diaminoheptanedioate ⇌ meso-2,6-Diaminoheptanedioate  (cytoplasm)
   Genes: D522_RS15035 or WP_003878625.1
   MetaNetX MNXR1432

16. diaminopimelate decarboxylase (DAPDC), EC 4.1.1.20
   meso-2,6-Diaminoheptanedioate + proton → Carbon dioxide + L-lysine  (cytoplasm)
   Genes: WP_003872736.1 or WP_003873387.1 or WP_003877287.1 or D522_RS06325 or D522_RS04140
   MetaNetX MNXR1430

17. succinyl-diaminopimelate desuccinylase (SDPDS), EC 3.5.1.18
   Water + N-Succinyl-LL-2,6-diaminoheptanedioate → LL-2,6-Diaminoheptanedioate + Succinate  (cytoplasm)
   Genes: D522_RS13620
   MetaNetX MNXR4792

18. rxn01421 (r0396)
   2-oxoadipate(2-) + Nicotinamide adenine dinucleotide + Ammonium ⇌ 2-aminomuconate(2-) + Water + proton + Nicotinamide adenine dinucleotide - reduced  (cytoplasm)
   Genes: WP_003875482.1

Genes: 1247747.5.3253.peg, 1247747.5.1076.peg, 1247747.5.1435.peg, 1247747.5.3238.peg, D522_RS01745, WP_003877006.1, 1247747.5.3076.peg, D522_RS20890, WP_003873710.1, WP_003873666.1, 1247747.5.3211_17.peg, WP_003872736.1, WP_003873387.1, WP_003877287.1, D522_RS06325, D522_RS04140, D522_RS15035, WP_003878625.1, WP_033706194.1, WP_003874411.1, WP_003873382.1, WP_003872386.1, WP_003876758.1, WP_003878364.1, D522_RS12485, D522_RS09680, WP_003877950.1, D522_RS10120, D522_RS13620, 1247747.5.2957_9.peg, 1247747.5.2922.peg, WP_003875482.1